One subsystem of MAG9 (Sahak212/metabolic_models), a genome-scale metabolic model of an organism or community that the file does not name: 4 reactions and 2 genes.

- ATP + L-Glutamate + 10-Formyltetrahydrofolate => Phosphate + H+ + ADP + 10-Formyl-THF-L-glutamate in the cytosol. 10-Formyltetrahydrofolate:L-glutamate ligase (ADP-forming) (EC 6.3.2.12), encoded by scaffold_413_pilon_pilon_133054_132212.
- ABEE + 6-hydroxymethyl dihydropterin => H2O + Dihydropteroate in the cytosol. 2-amino-4-hydroxy-6-hydroxymethyl-7,8-dihydropteridine:4-aminobenzoate 2-amino-4-hydroxydihydropteridine-6-methenyltransferase (EC 2.5.1.15), encoded by contig_64_pilon_pilon_261107_260322.
- ATP + L-Glutamate + Dihydropteroate => Phosphate + H+ + ADP + Dihydrofolate in the cytosol. 7,8-dihydropteroate:L-glutamate ligase (ADP-forming) (EC 6.3.2.12), encoded by scaffold_413_pilon_pilon_133054_132212.
- ABEE + 2-Amino-4-hydroxy-6-hydroxymethyl-7-8-dihydropteridinediphosphate => PPi + H+ + Dihydropteroate in the cytosol. 2-amino-4-hydroxy-6-hydroxymethyl-7,8-dihydropteridine-diphosphate:4-aminobenzoate 2-amino-4-hydroxydihydropteridine-6-methenyltransferase (EC 2.5.1.15), encoded by contig_64_pilon_pilon_261107_260322.

Genes: scaffold_413_pilon_pilon_133054_132212, contig_64_pilon_pilon_261107_260322

Subsystem: tetrahydrofolate biosynthesis